A KEGG organism pathway
Organism: Shewanella zhangzhouensis (Prokaryotes > Bacteria > other Gammaproteobacteria > Shewanella) (part 5 of 8)
Genes are placed on KEGG's reference pathway by orthology. The organism may not use every step.

Reaction sequence 69:
6. 6-Carboxy-5,6,7,8-tetrahydropterin <=> 7-Carboxy-7-carbaguanine. 6-Carboxy-5,6,7,8-tetrahydropterin <=> 7-Carboxy-7-carbaguanine + Ammonia (R10002, EC 4.3.99.3). Catalysed by 7-carboxy-7-deazaguanine synthase: queE (K0H63_10200).
7. 7-Carboxy-7-carbaguanine <=> 7-Cyano-7-carbaguanine. 2 ATP + Ammonia + 7-Carboxy-7-carbaguanine <=> 2 AMP + 2 Diphosphate + 7-Cyano-7-carbaguanine (R09978, EC 6.3.4.20). Catalysed by 7-cyano-7-deazaguanine synthase: queC (K0H63_10205).
8. 7-Cyano-7-carbaguanine <=> 7-Aminomethyl-7-carbaguanine. 7-Aminomethyl-7-carbaguanine + 2 NADP+ <=> 7-Cyano-7-carbaguanine + 2 NADPH + 2 H+ (R07605, EC 1.7.1.13). Catalysed by 7-cyano-7-deazaguanine reductase: queF (K0H63_06110).

Reaction sequence 70 (genes listed for only part of it):
1. Pyruvate <=> (S)-2-Acetolactate. (S)-2-Acetolactate + CO2 <=> 2 Pyruvate (R00226, EC 2.2.1.6). Catalysed by acetolactate synthase I/II/III large subunit: K0H63_11320, ilvG (K0H63_17955); acetolactate synthase I/III small subunit: ilvN (K0H63_11325); acetolactate synthase II small subunit: ilvM (K0H63_17950).
2. (S)-2-Acetolactate => 3-Hydroxy-3-methyl-2-oxobutanoic acid. Reaction R05071. No gene is listed for this step.
3. 3-Hydroxy-3-methyl-2-oxobutanoic acid => (R)-2,3-Dihydroxy-3-methylbutanoate. Reaction R04440. No gene is listed for this step.
4. (R)-2,3-Dihydroxy-3-methylbutanoate <=> 3-Methyl-2-oxobutanoic acid. (R)-2,3-Dihydroxy-3-methylbutanoate <=> 3-Methyl-2-oxobutanoic acid + H2O (R04441, EC 4.2.1.9). Catalysed by dihydroxy-acid dehydratase: ilvD (K0H63_17945).
5. 3-Methyl-2-oxobutanoic acid <=> L-Valine. L-Valine + 2-Oxoglutarate <=> 3-Methyl-2-oxobutanoic acid + L-Glutamate (R01214, EC 2.6.1.42). Catalysed by branched-chain amino acid aminotransferase: K0H63_18095.
6. New starting compound: 2-Oxobutanoate <=> (S)-2-Aceto-2-hydroxybutanoate. Pyruvate + 2-Oxobutanoate <=> (S)-2-Aceto-2-hydroxybutanoate + CO2 (R08648, EC 2.2.1.6). Catalysed by acetolactate synthase I/II/III large subunit: K0H63_11320, ilvG; acetolactate synthase I/III small subunit: ilvN; acetolactate synthase II small subunit: ilvM.
7. (S)-2-Aceto-2-hydroxybutanoate => (R)-3-Hydroxy-3-methyl-2-oxopentanoate. Reaction R05069. No gene is listed for this step.
8. (R)-3-Hydroxy-3-methyl-2-oxopentanoate => (R)-2,3-Dihydroxy-3-methylpentanoate. Reaction R05068. No gene is listed for this step.
9. (R)-2,3-Dihydroxy-3-methylpentanoate <=> (S)-3-Methyl-2-oxopentanoic acid. (R)-2,3-Dihydroxy-3-methylpentanoate <=> (S)-3-Methyl-2-oxopentanoic acid + H2O (R05070, EC 4.2.1.9). Catalysed by dihydroxy-acid dehydratase: ilvD.
10. (S)-3-Methyl-2-oxopentanoic acid <=> L-Isoleucine. L-Isoleucine + 2-Oxoglutarate <=> (S)-3-Methyl-2-oxopentanoic acid + L-Glutamate (R02199, EC 2.6.1.42). Catalysed by branched-chain amino acid aminotransferase: K0H63_18095.

Reaction sequence 71:
1. L-Glutamine <=> Carbamoyl phosphate. 2 ATP + L-Glutamine + HCO3- + H2O <=> 2 ADP + Orthophosphate + L-Glutamate + Carbamoyl phosphate (R00575, EC 6.3.5.5). Catalysed by carbamoyl-phosphate synthase large subunit: carB (K0H63_13900); carbamoyl-phosphate synthase small subunit: carA (K0H63_13905).
2. Carbamoyl phosphate <=> N-Carbamoyl-L-aspartate. Carbamoyl phosphate + L-Aspartate <=> Orthophosphate + N-Carbamoyl-L-aspartate (R01397, EC 2.1.3.2). Catalysed by aspartate carbamoyltransferase catalytic subunit: K0H63_04600.
3. N-Carbamoyl-L-aspartate <=> (S)-Dihydroorotate. (S)-Dihydroorotate + H2O <=> N-Carbamoyl-L-aspartate (R01993, EC 3.5.2.3). Catalysed by dihydroorotase: pyrC (K0H63_15795).
4. (S)-Dihydroorotate <=> Orotate. (S)-Dihydroorotate + Quinone <=> Orotate + Hydroquinone (R01868, EC 1.3.5.2). Catalysed by dihydroorotate dehydrogenase: pyrD (K0H63_08525).
5. Orotate + 5-Phospho-alpha-D-ribose 1-diphosphate <=> Orotidine 5'-phosphate. Orotidine 5'-phosphate + Diphosphate <=> Orotate + 5-Phospho-alpha-D-ribose 1-diphosphate (R01870, EC 2.4.2.10). Catalysed by orotate phosphoribosyltransferase: pyrE (K0H63_01690).
6. Orotidine 5'-phosphate <=> UMP. Orotidine 5'-phosphate <=> UMP + CO2 (R00965, EC 4.1.1.23). Catalysed by orotidine-5'-phosphate decarboxylase: pyrF (K0H63_09345).

Reaction sequence 72:
1. L-Valine <=> 3-Methyl-2-oxobutanoic acid. Reaction R01214 (K0H63_18095), as in step 5 of reaction sequence 70.
2. 3-Methyl-2-oxobutanoic acid <=> 2-Dehydropantoate. 5,10-Methylenetetrahydrofolate + 3-Methyl-2-oxobutanoic acid + H2O <=> Tetrahydrofolate + 2-Dehydropantoate (R01226, EC 2.1.2.11). Catalysed by 3-methyl-2-oxobutanoate hydroxymethyltransferase: panB (K0H63_04270).
3. 2-Dehydropantoate <=> (R)-Pantoate. (R)-Pantoate + NADP+ <=> 2-Dehydropantoate + NADPH + H+ (R02472, EC 1.1.1.169). Catalysed by 2-dehydropantoate 2-reductase: K0H63_14180.
4. New starting compound: L-Aspartate <=> beta-Alanine. L-Aspartate <=> beta-Alanine + CO2 (R00489, EC 4.1.1.11). Catalysed by aspartate 1-decarboxylase: panP (K0H63_06515).
5. (R)-Pantoate + beta-Alanine <=> Pantothenate. ATP + (R)-Pantoate + beta-Alanine <=> AMP + Diphosphate + Pantothenate (R02473, EC 6.3.2.1). Catalysed by pantoate--beta-alanine ligase: panC (K0H63_04265).

Reaction sequence 73 (genes listed for only part of it):
1. Nitrate <=> Nitrite. Nitrite + Acceptor + H2O <=> Nitrate + Reduced acceptor (R00798, EC 1.7.99.-). Catalysed by nitrate reductase (cytochrome): napA (K0H63_08710), napA (K0H63_16335); nitrate reductase (cytochrome), electron transfer subunit: K0H63_08715, K0H63_16350.
  Alternative to step 1: Nitrate <=> Nitrite. 2 Ferrocytochrome + Nitrate <=> 2 Ferricytochrome + Nitrite + H2O (R03071, EC 1.9.6.1). Catalysed by nitrate reductase (cytochrome): napA.
2. Nitrite <=> Nitric oxide. Nitric oxide + H2O + Ferricytochrome c <=> Nitrite + Ferrocytochrome c + H+ (R00783, EC 1.7.2.1). Catalysed by nitrite reductase (NO-forming): nirK (K0H63_14885). Alternatively: Nitric oxide + H2O + Oxidized azurin <=> Nitrite + Reduced azurin + H+ (R00785, EC 1.7.2.1). Catalysed by nitrite reductase (NO-forming): nirK.
3. Nitric oxide <=> Nitrous oxide. 2 Nitric oxide + 2 Ferrocytochrome c + 2 H+ <=> Nitrous oxide + 2 Ferricytochrome c + H2O (R00294, EC 1.7.2.5). Catalysed by nitric oxide reductase subunit B: K0H63_04020.
4. Nitrous oxide <=> Nitrogen. Reaction R02804. No gene is listed for this step.

Reaction sequence 74 (genes listed for only part of it):
1. Sedoheptulose 7-phosphate <=> D-glycero-beta-D-manno-Heptose 7-phosphate (R05645, EC 5.3.1.28). Catalysed by D-sedoheptulose 7-phosphate isomerase: K0H63_18375.
2. D-glycero-beta-D-manno-Heptose 7-phosphate <=> D-glycero-beta-D-manno-Heptose 1,7-bisphosphate. ATP + D-glycero-beta-D-manno-Heptose 7-phosphate <=> ADP + D-glycero-beta-D-manno-Heptose 1,7-bisphosphate (R05646, EC 2.7.1.167). Catalysed by D-beta-D-heptose 7-phosphate kinase / D-beta-D-heptose 1-phosphate adenosyltransferase: hldE (K0H63_04035).
3. D-glycero-beta-D-manno-Heptose 1,7-bisphosphate <=> D-glycero-beta-D-manno-Heptose 1-phosphate. D-glycero-beta-D-manno-Heptose 1,7-bisphosphate + H2O <=> D-glycero-beta-D-manno-Heptose 1-phosphate + Orthophosphate (R05647, EC 3.1.3.82). Catalysed by D-glycero-D-manno-heptose 1,7-bisphosphate phosphatase: gmhB (K0H63_08190).
4. D-glycero-beta-D-manno-Heptose 1-phosphate <=> ADP-D-glycero-beta-D-manno-heptose. ATP + D-glycero-beta-D-manno-Heptose 1-phosphate <=> Diphosphate + ADP-D-glycero-beta-D-manno-heptose (R05644, EC 2.7.7.70). Catalysed by D-beta-D-heptose 7-phosphate kinase / D-beta-D-heptose 1-phosphate adenosyltransferase: hldE.
5. ADP-D-glycero-beta-D-manno-heptose <=> ADP-L-glycero-beta-D-manno-heptose. Reaction R05176. No gene is listed for this step.

Reaction sequence 75 (genes listed for only part of it):
1. Acetyl-CoA <=> Malonyl-CoA. ATP + Acetyl-CoA + HCO3- <=> ADP + Orthophosphate + Malonyl-CoA (R00742, EC 6.4.1.2). Catalysed by acetyl-CoA carboxylase, biotin carboxylase subunit: K0H63_17480; acetyl-CoA carboxylase biotin carboxyl carrier protein: accB (K0H63_17475).
2. Malonyl-CoA <=> Malonyl-[acyl-carrier protein]. Malonyl-CoA + Acyl-carrier protein <=> CoA + Malonyl-[acyl-carrier protein] (R01626, EC 2.3.1.39). Catalysed by [acyl-carrier-protein] S-malonyltransferase: fabD (K0H63_11135).
3. From the substrate of step 1: Acetyl-CoA <=> Acetyl-[acyl-carrier protein]. Reaction R01624. No gene is listed for this step.
4. Acetyl-[acyl-carrier protein] + Malonyl-[acyl-carrier protein] <=> Acetoacetyl-[acp]. Reaction R04355 (fabB, K0H63_18550, fabF, K0H63_18565), as in step 1 of reaction sequence 1.
  Alternative to steps 3-4: Acetyl-CoA + Malonyl-[acyl-carrier protein] <=> Acetoacetyl-[acp]. Acetyl-CoA + Malonyl-[acyl-carrier protein] <=> Acetoacetyl-[acp] + CoA + CO2 (R10707, EC 2.3.1.180). Catalysed by 3-oxoacyl-[acyl-carrier-protein] synthase III: K0H63_08150, K0H63_11140.

Reaction sequence 76 (genes listed for only part of it):
1. L-Arginine <=> N2-Succinyl-L-arginine. Succinyl-CoA + L-Arginine <=> CoA + N2-Succinyl-L-arginine (R00832, EC 2.3.1.109). Catalysed by arginine N-succinyltransferase: astA (K0H63_08735), astA (K0H63_16500).
2. N2-Succinyl-L-arginine <=> N2-Succinyl-L-ornithine. N2-Succinyl-L-arginine + 2 H2O <=> N2-Succinyl-L-ornithine + CO2 + 2 Ammonia (R04189, EC 3.5.3.23). Catalysed by succinylarginine dihydrolase: astB (K0H63_07140).
3. N2-Succinyl-L-ornithine <=> N-Succinyl-L-glutamate 5-semialdehyde. Reaction R04217. No gene is listed for this step.
4. N-Succinyl-L-glutamate 5-semialdehyde <=> N-Succinyl-L-glutamate. N-Succinyl-L-glutamate 5-semialdehyde + NAD+ + H2O <=> N-Succinyl-L-glutamate + NADH + H+ (R05049, EC 1.2.1.71). Catalysed by succinylglutamic semialdehyde dehydrogenase: astD (K0H63_08730), astD (K0H63_16495).
5. N-Succinyl-L-glutamate <=> L-Glutamate. N-Succinyl-L-glutamate + H2O <=> L-Glutamate + Succinate (R00411, EC 3.5.1.96). Catalysed by succinylglutamate desuccinylase: astE (K0H63_09195).

Reaction sequence 77 (genes listed for only part of it):
1. AMP <=> IMP. Reaction R00181. No gene is listed for this step.
2. IMP <=> Inosine. IMP + H2O <=> Inosine + Orthophosphate (R01126, EC 3.1.3.5, 3.1.3.-). Catalysed by 5'-nucleotidase: K0H63_13150; 5'-nucleotidase: K0H63_11765; 5'/3'-nucleotidase: surE (K0H63_05625); 5'-nucleotidase / UDP-sugar diphosphatase: ushA (K0H63_11335); GMP/IMP 5'-nucleotidase: yrfG (K0H63_00880).
3. From the substrate of step 1: AMP <=> Adenosine. AMP + H2O <=> Adenosine + Orthophosphate (R00183, EC 3.1.3.5). Catalysed by 5'-nucleotidase: K0H63_13150; 5'-nucleotidase: K0H63_11765; 5'/3'-nucleotidase: surE; 5'-nucleotidase / UDP-sugar diphosphatase: ushA.
4. Adenosine <=> Inosine. Adenosine + H2O <=> Inosine + Ammonia (R01560, EC 3.5.4.4). Catalysed by adenosine deaminase: add (K0H63_00390); purine-nucleoside/S-methyl-5'-thioadenosine phosphorylase / adenosine deaminase: pgeF.
5. Inosine <=> Hypoxanthine. Inosine + Orthophosphate <=> Hypoxanthine + alpha-D-Ribose 1-phosphate (R01863, EC 2.4.2.1). Catalysed by purine-nucleoside phosphorylase: deoD (K0H63_05300); purine-nucleoside/S-methyl-5'-thioadenosine phosphorylase / adenosine deaminase: pgeF; purine/pyrimidine-nucleoside phosphorylase: K0H63_18720.
6. Hypoxanthine <=> Xanthine. Reaction R01768 or R01769. No gene is listed for this step.
7. Xanthine <=> Urate. Reaction R02103 or R02107. No gene is listed for this step.

Reaction sequence 78 (genes listed for only part of it):
1. L-Glutamate <=> 4-Aminobutanoate. Reaction R00261. No gene is listed for this step.
2. 4-Aminobutanoate <=> Succinate semialdehyde. 4-Aminobutanoate + 2-Oxoglutarate <=> Succinate semialdehyde + L-Glutamate (R01648, EC 2.6.1.19). Catalysed by 4-aminobutyrate aminotransferase / (S)-3-amino-2-methylpropionate transaminase / 5-aminovalerate transaminase: gabT.
3. Succinate semialdehyde <=> Succinate. Succinate semialdehyde + NAD+ + H2O <=> Succinate + NADH + H+ (R00713, EC 1.2.1.16). Catalysed by succinate-semialdehyde dehydrogenase / glutarate-semialdehyde dehydrogenase: gabD. Alternatively: Succinate semialdehyde + NADP+ + H2O <=> Succinate + NADPH + H+ (R00714, EC 1.2.1.16, 1.2.1.79). Catalysed by succinate-semialdehyde dehydrogenase / glutarate-semialdehyde dehydrogenase: gabD.

Reaction sequence 79 (genes listed for only part of it):
1. Putrescine <=> gamma-L-Glutamylputrescine. Reaction R07414. No gene is listed for this step.
2. gamma-L-Glutamylputrescine <=> gamma-Glutamyl-gamma-aminobutyraldehyde. gamma-L-Glutamylputrescine + H2O + Oxygen <=> gamma-Glutamyl-gamma-aminobutyraldehyde + Ammonia + Hydrogen peroxide (R07415, EC 1.4.3.-). Catalysed by gamma-glutamylputrescine oxidase: K0H63_11615, K0H63_14665, K0H63_14710.
3. gamma-Glutamyl-gamma-aminobutyraldehyde <=> 4-(L-gamma-Glutamylamino)butanoate. gamma-Glutamyl-gamma-aminobutyraldehyde + NAD+ + H2O <=> 4-(L-gamma-Glutamylamino)butanoate + NADH + H+ (R07417, EC 1.2.1.99). Catalysed by 4-(gamma-glutamylamino)butanal dehydrogenase: K0H63_14715. Alternatively: gamma-Glutamyl-gamma-aminobutyraldehyde + NADP+ + H2O <=> 4-(L-gamma-Glutamylamino)butanoate + NADPH + H+ (R07418, EC 1.2.1.99). Catalysed by 4-(gamma-glutamylamino)butanal dehydrogenase: K0H63_14715.
4. 4-(L-gamma-Glutamylamino)butanoate <=> 4-Aminobutanoate. Reaction R07419. No gene is listed for this step.

Reaction sequence 80 (genes listed for only part of it):
1. Pyruvate <=> (R)-2-Methylmalate. Reaction R07399. No gene is listed for this step.
2. (R)-2-Methylmalate <=> 2-Methylmaleate. (R)-2-Methylmalate <=> 2-Methylmaleate + H2O (R03896, EC 4.2.1.35). Catalysed by 3-isopropylmalate/(R)-2-methylmalate dehydratase large subunit: leuC; 3-isopropylmalate/(R)-2-methylmalate dehydratase small subunit: leuD.
3. 2-Methylmaleate <=> D-erythro-3-Methylmalate. 2-Methylmaleate + H2O <=> D-erythro-3-Methylmalate (R03898, EC 4.2.1.35). Catalysed by 3-isopropylmalate/(R)-2-methylmalate dehydratase large subunit: leuC; 3-isopropylmalate/(R)-2-methylmalate dehydratase small subunit: leuD.
4. D-erythro-3-Methylmalate <=> 2-Oxobutanoate. 2-Oxobutanoate + CO2 + NADH + H+ <=> D-erythro-3-Methylmalate + NAD+ (R00994, EC 1.1.1.85). Catalysed by 3-isopropylmalate dehydrogenase: leuB.

Reaction sequence 81 (genes listed for only part of it):
1. D-Galactose <=> alpha-D-Galactose (R10619, EC 5.1.3.3). Catalysed by aldose 1-epimerase: K0H63_02845.
2. alpha-D-Galactose <=> alpha-D-Galactose 1-phosphate. ATP + alpha-D-Galactose <=> ADP + alpha-D-Galactose 1-phosphate (R01092, EC 2.7.1.6). Catalysed by galactokinase: galK (K0H63_02850).
3. alpha-D-Galactose 1-phosphate + UDP-glucose <=> UDP-alpha-D-galactose + D-Glucose 1-phosphate. Reaction R00955. No gene is listed for this step.
4. UDP-alpha-D-galactose <=> UDP-glucose. UDP-glucose <=> UDP-alpha-D-galactose (R00291, EC 5.1.3.2). Catalysed by UDP-glucose 4-epimerase: galE (K0H63_12445).

Reaction sequence 82 (genes listed for only part of it):
1. L-Methionine <=> S-Adenosyl-L-methionine. Reaction R00177 (K0H63_02725, metK), as in step 1 of reaction sequence 65.
2. S-Adenosyl-L-methionine <=> S-Adenosyl-L-homocysteine. Reaction R10404. No gene is listed for this step.
3. S-Adenosyl-L-homocysteine <=> S-Ribosyl-L-homocysteine. S-Adenosyl-L-homocysteine + H2O <=> S-Ribosyl-L-homocysteine + Adenine (R00194, EC 3.2.2.9). Catalysed by adenosylhomocysteine nucleosidase: mtnN.
4. S-Ribosyl-L-homocysteine <=> L-Homocysteine. S-Ribosyl-L-homocysteine <=> (S)-4,5-Dihydroxypentane-2,3-dione + L-Homocysteine (R01291, EC 4.4.1.21). Catalysed by S-ribosylhomocysteine lyase: luxS (K0H63_14090).
5. L-Homocysteine <=> L-Cystathionine. Reaction R10305. No gene is listed for this step.
6. L-Cystathionine <=> L-Cysteine. Reaction R01001. No gene is listed for this step.

Reaction sequence 83 (genes listed for only part of it):
1. 5-(2-Hydroxyethyl)-4-methylthiazole <=> 4-Methyl-5-(2-phosphooxyethyl)thiazole. Reaction R04448. No gene is listed for this step.
2. New starting compound: 4-Amino-5-hydroxymethyl-2-methylpyrimidine <=> 4-Amino-2-methyl-5-(phosphooxymethyl)pyrimidine. ATP + 4-Amino-5-hydroxymethyl-2-methylpyrimidine <=> ADP + 4-Amino-2-methyl-5-(phosphooxymethyl)pyrimidine (R03471, EC 2.7.1.49). Catalysed by hydroxymethylpyrimidine kinase / phosphomethylpyrimidine kinase / thiamine-phosphate diphosphorylase: thiE.
3. 4-Amino-2-methyl-5-(phosphooxymethyl)pyrimidine <=> 4-Amino-5-hydroxymethyl-2-methylpyrimidine diphosphate. Reaction R04509 (thiE), as in step 7 of reaction sequence 17.
4. 4-Amino-5-hydroxymethyl-2-methylpyrimidine diphosphate + 4-Methyl-5-(2-phosphooxyethyl)thiazole <=> Thiamin monophosphate. 4-Amino-5-hydroxymethyl-2-methylpyrimidine diphosphate + 4-Methyl-5-(2-phosphooxyethyl)thiazole <=> Diphosphate + Thiamin monophosphate (R03223, EC 2.5.1.3). Catalysed by hydroxymethylpyrimidine kinase / phosphomethylpyrimidine kinase / thiamine-phosphate diphosphorylase: thiE.

Reaction sequence 84 (genes listed for only part of it):
1. Dimethylallyl diphosphate + Isopentenyl diphosphate <=> Geranyl diphosphate. Dimethylallyl diphosphate + Isopentenyl diphosphate <=> Diphosphate + Geranyl diphosphate (R01658, EC 2.5.1.1). Catalysed by farnesyl diphosphate synthase: ispA (K0H63_13555).
2. Geranyl diphosphate + Isopentenyl diphosphate <=> trans,trans-Farnesyl diphosphate. Geranyl diphosphate + Isopentenyl diphosphate <=> Diphosphate + trans,trans-Farnesyl diphosphate (R02003, EC 2.5.1.10). Catalysed by farnesyl diphosphate synthase: ispA.
3. trans,trans-Farnesyl diphosphate + Isopentenyl diphosphate <=> Geranylgeranyl diphosphate. Reaction R02061. No gene is listed for this step.

Reaction sequence 85 (genes listed for only part of it):
1. GMP <=> Guanosine. GMP + H2O <=> Guanosine + Orthophosphate (R01227, EC 3.1.3.5, 3.1.3.-). Catalysed by 5'-nucleotidase: K0H63_13150; 5'-nucleotidase: K0H63_11765; 5'/3'-nucleotidase: surE; 5'-nucleotidase / UDP-sugar diphosphatase: ushA; GMP/IMP 5'-nucleotidase: yrfG.
2. Guanosine <=> Guanine. Guanosine + Orthophosphate <=> Guanine + alpha-D-Ribose 1-phosphate (R02147, EC 2.4.2.1). Catalysed by purine-nucleoside phosphorylase: deoD; purine-nucleoside/S-methyl-5'-thioadenosine phosphorylase / adenosine deaminase: pgeF; purine/pyrimidine-nucleoside phosphorylase: K0H63_18720.
3. Guanine <=> Xanthine. Reaction R01676. No gene is listed for this step.
4. Xanthine <=> Urate. Reaction R02103 or R02107. No gene is listed for this step.

Reaction sequence 86 (genes listed for only part of it):
1. Sedoheptulose 7-phosphate <=> D-glycero-alpha-D-manno-Heptose 7-phosphate (R09769, EC 5.3.1.28). Catalysed by D-sedoheptulose 7-phosphate isomerase: K0H63_18375.
2. D-glycero-alpha-D-manno-Heptose 7-phosphate <=> D-glycero-alpha-D-manno-Heptose 1,7-bisphosphate. Reaction R09770. No gene is listed for this step.
3. D-glycero-alpha-D-manno-Heptose 1,7-bisphosphate <=> D-glycero-alpha-D-manno-Heptose 1-phosphate. D-glycero-alpha-D-manno-Heptose 1,7-bisphosphate + H2O <=> D-glycero-alpha-D-manno-Heptose 1-phosphate + Orthophosphate (R09771, EC 3.1.3.83). Catalysed by D-glycero-D-manno-heptose 1,7-bisphosphate phosphatase: gmhB.
4. D-glycero-alpha-D-manno-Heptose 1-phosphate <=> GDP-D-glycero-alpha-D-manno-heptose. Reaction R09772. No gene is listed for this step.

Further reactions:
  3-Oxopropanoate <=> 3-Hydroxypropanoate. 3-Hydroxypropanoate + NADP+ <=> 3-Oxopropanoate + NADPH + H+ (R09289, EC 1.1.1.-). Catalysed by 3-hydroxypropanoate dehydrogenase: K0H63_04155.
  3-Hydroxypropionyl-CoA <=> Propenoyl-CoA. 3-Hydroxypropionyl-CoA <=> Propenoyl-CoA + H2O (R03045, EC 4.2.1.17). Catalysed by 3-hydroxyacyl-CoA dehydrogenase / enoyl-CoA hydratase / 3-hydroxybutyryl-CoA epimerase: fadJ; 3-hydroxyacyl-CoA dehydrogenase / enoyl-CoA hydratase / 3-hydroxybutyryl-CoA epimerase / enoyl-CoA isomerase: fadB.
  2-Hydroxymuconate <=> gamma-Oxalocrotonate (R03966, EC 5.3.2.6). Catalysed by 4-oxalocrotonate tautomerase: K0H63_06000.
  Acetaldehyde <=> Acetyl-CoA. Acetaldehyde + CoA + NAD+ <=> Acetyl-CoA + NADH + H+ (R00228, EC 1.2.1.10). Catalysed by acetaldehyde dehydrogenase / alcohol dehydrogenase: adhE (K0H63_09120).
  2-Hydroxy-5-methyl-cis,cis-muconate <=> 2-Oxo-5-methyl-cis-muconate (R05389, EC 5.3.2.6). Catalysed by 4-oxalocrotonate tautomerase: K0H63_06000.
  3-Oxo-OPC8-CoA <=> OPC6-CoA. OPC6-CoA + Acetyl-CoA <=> CoA + 3-Oxo-OPC8-CoA (R07891, EC 2.3.1.16). Catalysed by acetyl-CoA acyltransferase: fadA, fadI.
  3-Oxo-OPC6-CoA <=> OPC4-CoA. OPC4-CoA + Acetyl-CoA <=> CoA + 3-Oxo-OPC6-CoA (R07895, EC 2.3.1.16). Catalysed by acetyl-CoA acyltransferase: fadA, fadI.
  3-Oxo-OPC4-CoA <=> (+)-7-Isojasmonic acid CoA. (+)-7-Isojasmonic acid CoA + Acetyl-CoA <=> CoA + 3-Oxo-OPC4-CoA (R07899, EC 2.3.1.16). Catalysed by acetyl-CoA acyltransferase: fadA, fadI.
  2-Oxoglutarate <=> L-Glutamate. L-Glutamate + NADP+ + H2O <=> 2-Oxoglutarate + Ammonia + NADPH + H+ (R00248, EC 1.4.1.13). Catalysed by glutamate synthase (NADPH) large chain: gltB (K0H63_04685); glutamate synthase (NADPH) small chain: K0H63_04680.
  trans-Anhydromevalonate 5-phosphate <=> Isopentenyl phosphate. trans-Anhydromevalonate 5-phosphate <=> Isopentenyl phosphate + CO2 (R12895, EC 4.1.1.126). Catalysed by flavin prenyltransferase: K0H63_04240.
  Phosphoenolpyruvate <=> Pyruvate. ATP + Pyruvate <=> ADP + Phosphoenolpyruvate (R00200, EC 2.7.1.40). Catalysed by pyruvate kinase: pyk (K0H63_10130).
  Uridine <=> alpha-D-Ribose 1-phosphate. Uridine + Orthophosphate <=> Uracil + alpha-D-Ribose 1-phosphate (R01876, EC 2.4.2.2, 2.4.2.3). Catalysed by uridine phosphorylase: udp (K0H63_02205); purine/pyrimidine-nucleoside phosphorylase: K0H63_18720.
  5-Carboxy-2-pentenoyl-CoA <=> (3S)-3-Hydroxyadipyl-CoA. 5-Carboxy-2-pentenoyl-CoA + H2O <=> (3S)-3-Hydroxyadipyl-CoA (R06942, EC 4.2.1.17). Catalysed by 3-hydroxyacyl-CoA dehydrogenase / enoyl-CoA hydratase / 3-hydroxybutyryl-CoA epimerase: fadJ; 3-hydroxyacyl-CoA dehydrogenase / enoyl-CoA hydratase / 3-hydroxybutyryl-CoA epimerase / enoyl-CoA isomerase: fadB.
  (3S)-3-Hydroxyadipyl-CoA <=> 3-Oxoadipyl-CoA. (3S)-3-Hydroxyadipyl-CoA + NAD+ <=> 3-Oxoadipyl-CoA + NADH + H+ (R06941, EC 1.1.1.35). Catalysed by 3-hydroxyacyl-CoA dehydrogenase / enoyl-CoA hydratase / 3-hydroxybutyryl-CoA epimerase: fadJ; 3-hydroxyacyl-CoA dehydrogenase / enoyl-CoA hydratase / 3-hydroxybutyryl-CoA epimerase / enoyl-CoA isomerase: fadB.
  3-Oxoadipyl-CoA <=> Succinyl-CoA. Succinyl-CoA + Acetyl-CoA <=> CoA + 3-Oxoadipyl-CoA (R00829, EC 2.3.1.16). Catalysed by acetyl-CoA acyltransferase: fadA, fadI.
  3,4-Dihydroxy-L-phenylalanine <=> 4,5-seco-Dopa. 3,4-Dihydroxy-L-phenylalanine + Oxygen <=> 4,5-seco-Dopa (R08836, EC 1.13.11.-). Catalysed by 4,5-DOPA dioxygenase extradiol: ygiD (K0H63_02190).
  Coproporphyrin III <=> Fe-coproporphyrin III. Fe-coproporphyrin III + 2 H+ <=> Coproporphyrin III + Fe2+ (R11329, EC 4.99.1.9). Catalysed by protoporphyrin/coproporphyrin ferrochelatase: hemH.
  3-Hydroxy-L-kynurenine <=> 3-Hydroxyanthranilate. 3-Hydroxy-L-kynurenine + H2O <=> 3-Hydroxyanthranilate + L-Alanine (R02668, EC 3.7.1.3). Catalysed by kynureninase: K0H63_18685.
  D-Mannose 6-phosphate <=> D-Mannose 1-phosphate (R01818, EC 5.4.2.8). Catalysed by phosphomannomutase: K0H63_06460.
  Oxaloacetate <=> L-Aspartate. L-Aspartate + 2-Oxoglutarate <=> Oxaloacetate + L-Glutamate (R00355, EC 2.6.1.1). Catalysed by aspartate aminotransferase: K0H63_09310.
  Pyruvate <=> L-Alanine. L-Alanine + 2-Oxoglutarate <=> Pyruvate + L-Glutamate (R00258, EC 2.6.1.2). Catalysed by alanine-synthesizing transaminase: K0H63_09140.
  N-Acetyl-L-citrulline <=> L-Citrulline. N-Acetyl-L-citrulline + H2O <=> Acetate + L-Citrulline (R09107, EC 3.5.1.16). Catalysed by acetylornithine deacetylase: argE.
  Anthraniloyl-CoA <=> 2-Methylquinolin-4-ol. Anthraniloyl-CoA + 2 Malonyl-CoA <=> 2-Methylquinolin-4-ol + 3 CO2 + 3 CoA (R12049, EC 2.3.1.-). Catalysed by acyl carrier protein: acpP (K0H63_11125), K0H63_18490, K0H63_18495.
  Indoleglycerol phosphate <=> Indole. Indoleglycerol phosphate <=> Indole + D-Glyceraldehyde 3-phosphate (R02340, EC 4.2.1.20). Catalysed by tryptophan synthase alpha chain: trpA; tryptophan synthase beta chain: trpB.
  Acetate <=> Acetyl-CoA. ATP + Acetate + CoA <=> AMP + Diphosphate + Acetyl-CoA (R00235, EC 6.2.1.1). Catalysed by acetyl-CoA synthetase: acs (K0H63_11625).
  5,10-Methylenetetrahydrofolate <=> 5-Methyltetrahydrofolate. 5-Methyltetrahydrofolate + NAD+ <=> 5,10-Methylenetetrahydrofolate + NADH + H+ (R07168, EC 1.5.1.54). Catalysed by methylenetetrahydrofolate reductase (NADH): metF (K0H63_17330).
  Thiamin monophosphate <=> Thiamine. Thiamin monophosphate + H2O <=> Thiamine + Orthophosphate (R02135, EC 3.1.3.1, 3.1.3.100). Catalysed by alkaline phosphatase: K0H63_02680; ribosome biogenesis GTPase / thiamine phosphate phosphatase: rsgA (K0H63_10535), rsgA (K0H63_16645).
  UDP-N-acetyl-alpha-D-glucosamine <=> UDP-2-acetamido-2,6-dideoxy-beta-L-arabino-hexos-4-ulose. UDP-N-acetyl-alpha-D-glucosamine <=> UDP-2-acetamido-2,6-dideoxy-beta-L-arabino-hexos-4-ulose + H2O (R09697, EC 4.2.1.115). Catalysed by UDP-N-acetylglucosamine 4,6-dehydratase: pseB (K0H63_12990).
  Starch <=> Maltodextrin. Starch + n H2O <=> (n+1) Maltodextrin (R11261, EC 3.2.1.68). Catalysed by isoamylase: glgX (K0H63_13645).
  L-Threonine <=> 2-Oxobutanoate. L-Threonine <=> 2-Oxobutanoate + Ammonia (R00996, EC 4.3.1.19). Catalysed by threonine dehydratase: ilvA (K0H63_17940).
  (Gal)1 (GlcNAc)2 (S)1 <=> (Gal)1 (GlcNAc)1 (S)1. G13074 + H2O <=> G01391 + N-Acetyl-D-glucosamine (R07809, EC 3.2.1.52). Catalysed by hexosaminidase: K0H63_05120.
  (Gal)1 (GlcNAc)2 (S)2 <=> (Gal)1 (GlcNAc)1 (S)1. G13073 + H2O <=> G01391 + N-Acetyl-D-glucosamine 6-sulfate (R07810, EC 3.2.1.52). Catalysed by hexosaminidase: K0H63_05120.
  L-Tryptophan <=> 7-Chloro-L-tryptophan. L-Tryptophan + FADH2 + Cl- + Oxygen + H+ <=> 7-Chloro-L-tryptophan + FAD + 2 H2O (R09570, EC 1.14.19.9). Catalysed by tryptophan 7-halogenase: K0H63_05100.
  Ammonia <=> L-Glutamine. ATP + L-Glutamate + Ammonia <=> ADP + Orthophosphate + L-Glutamine (R00253, EC 6.3.1.2). Catalysed by glutamine synthetase: K0H63_06390, K0H63_14695, glnA (K0H63_18680).
  Pseudaminic acid <=> CMP-pseudaminic acid. Pseudaminic acid + CTP <=> CMP-pseudaminic acid + Diphosphate (R09843, EC 2.7.7.81). Catalysed by pseudaminic acid cytidylyltransferase: pseF (K0H63_12975), pseF (K0H63_12980).
  (2R)-3-Sulfolactate <=> 3-Sulfopyruvate. (2R)-3-Sulfolactate + NAD+ <=> 3-Sulfopyruvate + NADH + H+ (R07136, EC 1.1.1.37). Catalysed by malate dehydrogenase: mdh.
  3-Oxopropanoate <=> Acetyl-CoA. 3-Oxopropanoate + CoA + NAD+ <=> Acetyl-CoA + CO2 + NADH + H+ (R00705, EC 1.2.1.18, 1.2.1.27). Catalysed by malonate-semialdehyde dehydrogenase (acetylating) / methylmalonate-semialdehyde dehydrogenase: K0H63_07380, K0H63_14725.
  3-Oxopropanoate <=> Acetyl-CoA. 3-Oxopropanoate + CoA + NADP+ <=> Acetyl-CoA + CO2 + NADPH + H+ (R00706, EC 1.2.1.18). Catalysed by malonate-semialdehyde dehydrogenase (acetylating) / methylmalonate-semialdehyde dehydrogenase: K0H63_07380, K0H63_14725.
  O-Phospho-L-homoserine <=> L-Threonine. O-Phospho-L-homoserine + H2O <=> L-Threonine + Orthophosphate (R01466, EC 4.2.3.1). Catalysed by threonine synthase: thrC (K0H63_04935).
  Reduced FMN <=> FMN. Reduced FMN + NAD+ <=> FMN + NADH + H+ (R05705, EC 1.5.1.39, 1.5.1.41). Catalysed by NAD(P)H-flavin reductase: fre (K0H63_02275); FMN reductase [NAD(P)H]: K0H63_09580.
  5-Carboxymethyl-2-hydroxymuconate <=> 5-Carboxy-2-oxohept-3-enedioate (R04379, EC 5.3.3.10). Catalysed by 5-carboxymethyl-2-hydroxymuconate isomerase: K0H63_11785.
  Acetoacetate <=> (R)-3-Hydroxybutanoate. (R)-3-Hydroxybutanoate + NAD+ <=> Acetoacetate + NADH + H+ (R01361, EC 1.1.1.30). Catalysed by 3-hydroxybutyrate dehydrogenase: K0H63_02760.
  1-Dephospho-KDO2-lipid A <=> 1-PEtN-KDO2-lipid A. Phosphatidylethanolamine + 1-Dephospho-KDO2-lipid A <=> Diacylglycerol + 1-PEtN-KDO2-lipid A (R12202, EC 2.7.8.43). Catalysed by lipid A ethanolaminephosphotransferase: K0H63_09450.
  L-Serine <=> Pyruvate. L-Serine <=> Pyruvate + Ammonia (R00220, EC 4.3.1.17, 4.3.1.19). Catalysed by L-serine dehydratase: K0H63_07160, K0H63_15300; threonine dehydratase: ilvA.
  8-Amino-7-(carboxyamino)nonanoate <=> Dethiobiotin. 8-Amino-7-(carboxyamino)nonanoate + ATP <=> Dethiobiotin + ADP + Orthophosphate (R12934, EC 6.3.3.3). Catalysed by dethiobiotin synthetase: bioD.
  Decaprenol phosphate + UDP-N-acetyl-D-glucosamine <=> GlcNAc-pyrophosphoryldecaprenol. UDP-N-acetyl-D-glucosamine + Decaprenol phosphate <=> UMP + GlcNAc-pyrophosphoryldecaprenol (R12075, EC 2.7.8.35). Catalysed by UDP-GlcNAc:undecaprenyl-phosphate/decaprenyl-phosphate GlcNAc-1-phosphate transferase: wecA (K0H63_12620).
  S-Adenosyl-L-methionine <=> S-Adenosyl-L-homocysteine. S-Adenosyl-L-methionine + DNA cytosine <=> S-Adenosyl-L-homocysteine + 5-Methylcytosine in DNA (R04858, EC 2.1.1.37). Catalysed by DNA (cytosine-5)-methyltransferase 1: K0H63_01475.
  1D-myo-Inositol 3-phosphate <=> myo-Inositol. 1D-myo-Inositol 3-phosphate + H2O <=> myo-Inositol + Orthophosphate (R01187, EC 3.1.3.25). Catalysed by myo-inositol-1(or 4)-monophosphatase: suhB (K0H63_06990).
  L-Arginine <=> Agmatine. L-Arginine <=> Agmatine + CO2 (R00566, EC 4.1.1.19). Catalysed by arginine decarboxylase: speA (K0H63_11045).
  (S)-Malate <=> Pyruvate + CO2. (S)-Malate + NADP+ <=> Pyruvate + CO2 + NADPH + H+ (R00216, EC 1.1.1.40). Catalysed by malate dehydrogenase (oxaloacetate-decarboxylating)(NADP+): K0H63_02390.
  sn-Glycerol 3-phosphate <=> 1-Acyl-sn-glycerol 3-phosphate. sn-Glycerol 3-phosphate + Acyl-CoA <=> 1-Acyl-sn-glycerol 3-phosphate + CoA (R00851, EC 2.3.1.15). Catalysed by glycerol-3-phosphate O-acyltransferase: plsB (K0H63_19005).
  1-Acyl-sn-glycerol 3-phosphate <=> Phosphatidate. Phosphatidate + CoA <=> 1-Acyl-sn-glycerol 3-phosphate + Acyl-CoA (R02241, EC 2.3.1.51). Catalysed by 1-acyl-sn-glycerol-3-phosphate acyltransferase: K0H63_17170.
  (S)-1-Pyrroline-5-carboxylate <=> L-Proline. L-Proline + NAD+ <=> (S)-1-Pyrroline-5-carboxylate + NADH + H+ (R01248, EC 1.5.1.2). Catalysed by pyrroline-5-carboxylate reductase: proC.

Name of this pathway: Metabolic pathways - Shewanella zhangzhouensis
KEGG pathway szh01100
